Oscillatoria-nigro-viridis (paromita98/RECONSTRUCTION-OF-GENOME-SCALE-METABOLIC-MODEL): L-glutamate degradation V (via hydroxyglutarate)
Organism: an organism or community that the file does not name
6 reactions.

- H2O + NAD + L-Glutamate <-> H+ + NH3 + NADH + 2-Oxoglutarate in the cytosol. L-Glutamate:NAD+ oxidoreductase (deaminating) (EC 1.4.1.3), no gene assigned.
- Acetate + Butyryl-CoA <-> Acetyl-CoA + Butyrate in the cytosol. Butanoyl-CoA:acetate CoA-transferase (EC 2.8.3.8), no gene assigned.
- Acetate + Acetoacetyl-CoA <-> Acetyl-CoA + Acetoacetate in the cytosol. Acetoacetyl-CoA:acetate CoA-transferase (EC 2.8.3.8), no gene assigned.
- H+ + Acetyl-CoA + 3-Hydroxy-5-oxohexanoate <-> Acetate + 3-Hydroxy-5-oxohexanoyl-CoA in the cytosol. 3-hydroxy-5-oxohexanoyl-CoA:acetate CoA-transferase (EC 2.8.3.8), no gene assigned.
- Acetate + Acyl-CoA -> H+ + Acetyl-CoA + Alkanate in the cytosol. Acyl-CoA:acetate CoA-transferase (EC 2.8.3.8), no gene assigned.
- Acetyl-CoA + Hexanoate <-> Acetate + Hexanoyl-CoA in the cytosol. Acetyl-CoA:hexanoate-CoA transferase (EC 2.8.3.8), no gene assigned.